Fluorobenzoate degradation - Pseudomonas sp. W03
KEGG pathway pswo00364
Organism: Pseudomonas sp. W03 (Prokaryotes > Bacteria > other Gammaproteobacteria > Pseudomonas)
Projected from a reference pathway through KEGG orthologs, so not all of it need apply to this organism.
Class: Metabolism > Xenobiotics biodegradation and metabolism

[Reactions]
2-Bromomaleylacetate => 2-Maleylacetate. 2-Bromomaleylacetate + NADH + H+ <=> 2-Maleylacetate + NAD+ + Bromide (R07781, EC 1.3.1.32). Catalysed by maleylacetate reductase: SD196_17230.
2-Fluorobenzoate => 2-Fluorocyclohexadiene-cis,cis-1,2-diol-1-carboxylate. 2-Fluorobenzoate + NADH + H+ + Oxygen <=> 2-Fluorocyclohexadiene-cis,cis-1,2-diol-1-carboxylate + NAD+ (R08100, EC 1.14.12.10). Catalysed by benzoate/toluate 1,2-dioxygenase subunit alpha: benA (SD196_16150); benzoate/toluate 1,2-dioxygenase subunit beta: benB (SD196_16145); benzoate/toluate 1,2-dioxygenase reductase component: benC (SD196_16140).
2-Fluorobenzoate => 6-Fluorocyclohexadiene-cis,cis-1,2-diol-1-carboxylate. 2-Fluorobenzoate + NADH + H+ + Oxygen <=> 6-Fluorocyclohexadiene-cis,cis-1,2-diol-1-carboxylate + NAD+ (R08101, EC 1.14.12.10). Catalysed by benzoate/toluate 1,2-dioxygenase subunit alpha: benA; benzoate/toluate 1,2-dioxygenase subunit beta: benB; benzoate/toluate 1,2-dioxygenase reductase component: benC.
3-Fluorocatechol => 2-Fluoro-cis,cis-muconate. 3-Fluorocatechol + Oxygen <=> 2-Fluoro-cis,cis-muconate (R08114, EC 1.13.11.1). Catalysed by catechol 1,2-dioxygenase: catA (SD196_15310), catA (SD196_16110).
4-Fluorocatechol => 3-Fluoro-cis,cis-muconate. 4-Fluorocatechol + Oxygen <=> 3-Fluoro-cis,cis-muconate (R08115, EC 1.13.11.1). Catalysed by catechol 1,2-dioxygenase: catA.
3-Fluoro-cis,cis-muconate <=> 4-Fluoromuconolactone (R08116, EC 5.5.1.1). Catalysed by muconate cycloisomerase: SD196_16120.
3-Fluorobenzoate => 3-Fluorocyclohexadiene-cis,cis-1,2-diol-1-carboxylate. 3-Fluorobenzoate + NADH + Oxygen + H+ <=> 3-Fluorocyclohexadiene-cis,cis-1,2-diol-1-carboxylate + NAD+ (R08108, EC 1.14.12.10). Catalysed by benzoate/toluate 1,2-dioxygenase subunit alpha: benA; benzoate/toluate 1,2-dioxygenase subunit beta: benB; benzoate/toluate 1,2-dioxygenase reductase component: benC.
3-Fluorocyclohexadiene-cis,cis-1,2-diol-1-carboxylate => 3-Fluorocatechol. 3-Fluorocyclohexadiene-cis,cis-1,2-diol-1-carboxylate + NAD+ <=> 3-Fluorocatechol + NADH + CO2 + H+ (R08111, EC 1.3.1.25). Catalysed by dihydroxycyclohexadiene carboxylate dehydrogenase: SD196_16130.
3-Fluorobenzoate => 5-Fluorocyclohexadiene-cis,cis-1,2-diol-1-carboxylate. 3-Fluorobenzoate + NADH + H+ + Oxygen <=> 5-Fluorocyclohexadiene-cis,cis-1,2-diol-1-carboxylate + NAD+ (R08109, EC 1.14.12.10). Catalysed by benzoate/toluate 1,2-dioxygenase subunit alpha: benA; benzoate/toluate 1,2-dioxygenase subunit beta: benB; benzoate/toluate 1,2-dioxygenase reductase component: benC.
5-Fluorocyclohexadiene-cis,cis-1,2-diol-1-carboxylate => 4-Fluorocatechol. 5-Fluorocyclohexadiene-cis,cis-1,2-diol-1-carboxylate + NAD+ <=> 4-Fluorocatechol + NADH + CO2 + H+ (R08112, EC 1.3.1.25). Catalysed by dihydroxycyclohexadiene carboxylate dehydrogenase: SD196_16130.
4-Fluorobenzoate => 4-Fluorocyclohexadiene-cis,cis-1,2-diol-1-carboxylate. 4-Fluorobenzoate + NADH + H+ + Oxygen <=> 4-Fluorocyclohexadiene-cis,cis-1,2-diol-1-carboxylate + NAD+ (R08110, EC 1.14.12.10). Catalysed by benzoate/toluate 1,2-dioxygenase subunit alpha: benA; benzoate/toluate 1,2-dioxygenase subunit beta: benB; benzoate/toluate 1,2-dioxygenase reductase component: benC.
4-Fluorocyclohexadiene-cis,cis-1,2-diol-1-carboxylate => 4-Fluorocatechol. 4-Fluorocyclohexadiene-cis,cis-1,2-diol-1-carboxylate + NAD+ <=> 4-Fluorocatechol + NADH + CO2 + H+ (R08113, EC 1.3.1.25). Catalysed by dihydroxycyclohexadiene carboxylate dehydrogenase: SD196_16130.
